One subsystem of modelKMX_PH20 (edkerk/pcSecYeastSpecies), a genome-scale metabolic model of an organism or community that the file does not name: 21473 reactions and 269 genes (part 14 of 102).
The model file names no subsystems; reactions are grouped by the subsystem or pathway that their identifiers have in BiGG, VMH, KEGG or MetaCyc, so a group may be only a fragment of its pathway.

- 19 H2O[endoplasmic reticulum] + 19 ATP [endoplasmic reticulum] + KLMA_30378_OG_M1_M9 [endoplasmic reticulum] -> 19 H+[endoplasmic reticulum] + 19 phosphate [endoplasmic reticulum] + 19 ADP [endoplasmic reticulum] + KLMA_30378_OG_M1_M9_misf [endoplasmic reticulum]. KLMA 30378 OG M1 M9 ERAD misfold sec Kar2p complex, no gene assigned.
- 2 H2O[endoplasmic reticulum] + KLMA_30378_OG_M1_M9_misf_G1 [endoplasmic reticulum] -> 2 D-mannose [endoplasmic reticulum] + KLMA_30378_OG_M1_M9_misf_G2 [endoplasmic reticulum]. KLMA_30378_OG_M1_M9_ER demanosylation_s_ERAD3A_sec_Mns1p_complex, no gene assigned.
- 2 H2O[endoplasmic reticulum] + KLMA_30378_OG_M1_M9_misf_G2 [endoplasmic reticulum] -> 2 D-mannose [endoplasmic reticulum] + KLMA_30378_OG_M1_M9_misf_G3 [endoplasmic reticulum]. KLMA_30378_OG_M1_M9_ERNG_FL_NG_Htm1p_Pdi1P complex ER demanosylation, no gene assigned.
- 190 H2O[endoplasmic reticulum] + 190 ATP [endoplasmic reticulum] + KLMA_30378_OG_M1_M9_misf2 [endoplasmic reticulum] -> 190 H+[endoplasmic reticulum] + 190 phosphate [endoplasmic reticulum] + 190 ADP [endoplasmic reticulum] + KLMA_30378_OG_M1_M9_misfolding_acc [endoplasmic reticulum]. KLMA 30378 OG M1 M9 cycle accumulation sec acc kar2p complex, no gene assigned.
- 6-O-2-O-alpha-D-mannosyl-(1-2)-{alpha-D-mannosyl-2-O-((2-aminoethyl)phosphoryl)-(1-2)-alpha-D-mannosyl-(1-6)-2-O-((2-aminoethyl)phosphoryl)-alpha-D-mannosyl-(1-4)-alpha-D-glucosaminyl}-O-inositol-P-ceramide C (C26) [endoplasmic reticulum] + KLMA_80122 [endoplasmic reticulum] -> H2O[endoplasmic reticulum] + KLMA_80122_GPI_G6 [endoplasmic reticulum]. KLMA_80122_GPI_GPI transfer using sugar and lipid dispatched from misfolded GPI protein_GPIR_complex, no gene assigned.
- dolichyl D-mannosyl phosphate [endoplasmic reticulum] + KLMA_80122_GPI_G6 [endoplasmic reticulum] -> dolichyl phosphate[endoplasmic reticulum] + KLMA_80122_GPI_G6_OG_M1 [endoplasmic reticulum]. KLMA_80122_GPI_G6_OG_EROG_Pmt2p_Pmt5p_Pmt1p_Pmt6p_Pmt4p_Pmt3p_complex ER O-glycosylation, no gene assigned.
- Glucose(3)Mannose(9)GlucoseNAc(2)-PP-dolichol [endoplasmic reticulum] + KLMA_80122_GPI_G6_OG_M1 [endoplasmic reticulum] -> dolichyl phosphate[endoplasmic reticulum] + KLMA_80122_GPI_G6_OG_M1_G3M9 [endoplasmic reticulum]. KLMA_80122_GPI_G6_OG_M1_ERNG_NG_OSTC_complex ER N-glycosylation, no gene assigned.
- H2O[endoplasmic reticulum] + KLMA_80122_GPI_G6_OG_M1_G3M9 [endoplasmic reticulum] -> D-glucose[endoplasmic reticulum] + KLMA_80122_GPI_G6_OG_M1_G2M9 [endoplasmic reticulum]. KLMA_80122_GPI_G6_OG_M1_ERNG_FLI_NG_Cwh41p_complex ER Glycan trimming I, no gene assigned.
- H2O[endoplasmic reticulum] + KLMA_80122_GPI_G6_OG_M1_G2M9 [endoplasmic reticulum] -> D-glucose[endoplasmic reticulum] + KLMA_80122_GPI_G6_OG_M1_G1M9 [endoplasmic reticulum]. KLMA_80122_GPI_G6_OG_M1_ERNG_FLII_NG_Rot2p_complex ER Glycan trimming II, no gene assigned.
- H2O[endoplasmic reticulum] + KLMA_80122_GPI_G6_OG_M1_G1M9 [endoplasmic reticulum] -> D-glucose[endoplasmic reticulum] + KLMA_80122_GPI_G6_OG_M1_M9 [endoplasmic reticulum]. KLMA_80122_GPI_G6_OG_M1_ERNG_FLIII_NG_Rot2p_complex ER Glycan trimming III, no gene assigned.
- H2O[endoplasmic reticulum] + KLMA_80122_GPI_G6_OG_M1_M9 [endoplasmic reticulum] -> D-mannose [endoplasmic reticulum] + KLMA_80122_GPI_G6_OG_M1_M8 [endoplasmic reticulum]. KLMA_80122_GPI_G6_OG_M1_ERNG_FLIV_NG_Mns1p_complex ER demanosylation I, no gene assigned.
- H2O[endoplasmic reticulum] + GTP [endoplasmic reticulum] + KLMA_80122_GPI_G6_OG_M1_M8 [endoplasmic reticulum] -> H+[endoplasmic reticulum] + GDP [endoplasmic reticulum] + phosphate [endoplasmic reticulum] + KLMA_80122_GPI_G6_OG_M1_M8_GPI_G1_COP [endoplasmic reticulum]. KLMA_80122_GPI_G6_OG_M1_M8_COPII_GPI_ERGL1C_sec_Sec12p_Sar1p_Sec23p_Sec24p_Emp24p_Erp1p_Erp2p_Erv25p_Bos1p_Bet1p_complex Pre budding complex forming for GPI-anchored proteins, no gene assigned.
- KLMA_80122_GPI_G6_OG_M1_M8_GPI_G1_COP [endoplasmic reticulum] -> KLMA 80122 GPI G6 OG M1 M8 GPI G2 COP [cytoplasm]. KLMA_80122_GPI_G6_OG_M1_M8_COPII_GPI_ERGLB_Sec13p_Sec31p_Sec16p_Sed4p_Sec5p_Sec17p COPII formation, no gene assigned.
- H2O [cytoplasm] + GTP [cytoplasm] + KLMA 80122 GPI G6 OG M1 M8 GPI G2 COP [cytoplasm] -> H+ [cytoplasm] + phosphate [cytoplasm] + GDP [cytoplasm] + KLMA 80122 GPI G6 OG M1 M8[Golgi] [Golgi]. KLMA_80122_GPI_G6_OG_M1_M8_COPII_GPI_ERGLB_Ypt1p_Uso1p_bug1p_Bet3p_Bet5p_Trs20p_Trs23p_Trs31p_Trs33p COPII fusion, no gene assigned.
- 10 H2O[endoplasmic reticulum] + 10 ATP [endoplasmic reticulum] + KLMA_80122_GPI_G6_OG_M1_M9 [endoplasmic reticulum] -> 10 H+[endoplasmic reticulum] + 10 phosphate [endoplasmic reticulum] + 10 ADP [endoplasmic reticulum] + KLMA_80122_GPI_G6_OG_M1_M9_misf [endoplasmic reticulum]. KLMA 80122 GPI G6 OG M1 M9 ERAD misfold sec Kar2p complex, no gene assigned.
- 7 H2O[endoplasmic reticulum] + 7 ATP [endoplasmic reticulum] + KLMA_30412 [endoplasmic reticulum] -> 7 H+[endoplasmic reticulum] + 7 phosphate [endoplasmic reticulum] + 7 ADP [endoplasmic reticulum] + KLMA_30412_misf [endoplasmic reticulum]. KLMA 30412 ERAD misfold sec Kar2p complex, no gene assigned.
- 70 H2O[endoplasmic reticulum] + 70 ATP [endoplasmic reticulum] + KLMA_30412_misf2 [endoplasmic reticulum] -> 70 H+[endoplasmic reticulum] + 70 phosphate [endoplasmic reticulum] + 70 ADP [endoplasmic reticulum] + KLMA_30412_misfolding_acc [endoplasmic reticulum]. KLMA 30412 cycle accumulation sec acc kar2p complex, no gene assigned.
- H2O[endoplasmic reticulum] + GTP [endoplasmic reticulum] + KLMA_30412 [endoplasmic reticulum] -> H+[endoplasmic reticulum] + GDP [endoplasmic reticulum] + phosphate [endoplasmic reticulum] + KLMA_30412_COP_coated [endoplasmic reticulum]. KLMA_30412_COPII_TransM_ERGL1B_sec_Sec12p_Sar1p_Sec23p_Sec24p_Bet1p_Bos1p_complex Pre budding complex forming for soluble proteins, no gene assigned.
- KLMA_30412_COP_coated [endoplasmic reticulum] -> KLMA 30412 COP coated [cytoplasm]. KLMA_30412_COPII_common_ERGLA_Sec12p_Sar1p_Sec23p_Sec24p_Erv29p COPII formation, no gene assigned.
- H2O [cytoplasm] + GTP [cytoplasm] + KLMA 30412 COP coated [cytoplasm] -> H+ [cytoplasm] + phosphate [cytoplasm] + GDP [cytoplasm] + KLMA_30412[Golgi] [Golgi]. KLMA_30412_COPII_common_ERGLA_Ypt1p_Uso1p_bug1p_Bet3p_Bet5p_Trs20p_Trs23p_Trs31p_Trs33p COPII fusion, no gene assigned.
- 13 H2O[endoplasmic reticulum] + 13 ATP [endoplasmic reticulum] + KLMA_30418 [endoplasmic reticulum] -> 13 H+[endoplasmic reticulum] + 13 phosphate [endoplasmic reticulum] + 13 ADP [endoplasmic reticulum] + KLMA_30418_misf [endoplasmic reticulum]. KLMA 30418 ERAD misfold sec Kar2p complex, no gene assigned.
- 130 H2O[endoplasmic reticulum] + 130 ATP [endoplasmic reticulum] + KLMA_30418_misf2 [endoplasmic reticulum] -> 130 H+[endoplasmic reticulum] + 130 phosphate [endoplasmic reticulum] + 130 ADP [endoplasmic reticulum] + KLMA_30418_misfolding_acc [endoplasmic reticulum]. KLMA 30418 cycle accumulation sec acc kar2p complex, no gene assigned.
- H2O[endoplasmic reticulum] + GTP [endoplasmic reticulum] + KLMA_30418 [endoplasmic reticulum] -> H+[endoplasmic reticulum] + GDP [endoplasmic reticulum] + phosphate [endoplasmic reticulum] + KLMA_30418_COP_coated [endoplasmic reticulum]. KLMA_30418_COPII_TransM_ERGL1B_sec_Sec12p_Sar1p_Sec23p_Sec24p_Bet1p_Bos1p_complex Pre budding complex forming for soluble proteins, no gene assigned.
- KLMA_30418_COP_coated [endoplasmic reticulum] -> KLMA 30418 COP coated [cytoplasm]. KLMA_30418_COPII_common_ERGLA_Sec12p_Sar1p_Sec23p_Sec24p_Erv29p COPII formation, no gene assigned.
- H2O [cytoplasm] + GTP [cytoplasm] + KLMA 30418 COP coated [cytoplasm] -> H+ [cytoplasm] + phosphate [cytoplasm] + GDP [cytoplasm] + KLMA_30418[Golgi] [Golgi]. KLMA_30418_COPII_common_ERGLA_Ypt1p_Uso1p_bug1p_Bet3p_Bet5p_Trs20p_Trs23p_Trs31p_Trs33p COPII fusion, no gene assigned.
- 16 H2O[endoplasmic reticulum] + 16 ATP [endoplasmic reticulum] + KLMA_30421 [endoplasmic reticulum] -> 16 H+[endoplasmic reticulum] + 16 phosphate [endoplasmic reticulum] + 16 ADP [endoplasmic reticulum] + KLMA_30421_misf [endoplasmic reticulum]. KLMA 30421 ERAD misfold sec Kar2p complex, no gene assigned.
- 160 H2O[endoplasmic reticulum] + 160 ATP [endoplasmic reticulum] + KLMA_30421_misf2 [endoplasmic reticulum] -> 160 H+[endoplasmic reticulum] + 160 phosphate [endoplasmic reticulum] + 160 ADP [endoplasmic reticulum] + KLMA_30421_misfolding_acc [endoplasmic reticulum]. KLMA 30421 cycle accumulation sec acc kar2p complex, no gene assigned.
- H2O[endoplasmic reticulum] + GTP [endoplasmic reticulum] + KLMA_30421 [endoplasmic reticulum] -> H+[endoplasmic reticulum] + GDP [endoplasmic reticulum] + phosphate [endoplasmic reticulum] + KLMA_30421_COP_coated [endoplasmic reticulum]. KLMA_30421_COPII_TransM_ERGL1B_sec_Sec12p_Sar1p_Sec23p_Sec24p_Bet1p_Bos1p_complex Pre budding complex forming for soluble proteins, no gene assigned.
- KLMA_30421_COP_coated [endoplasmic reticulum] -> KLMA 30421 COP coated [cytoplasm]. KLMA_30421_COPII_common_ERGLA_Sec12p_Sar1p_Sec23p_Sec24p_Erv29p COPII formation, no gene assigned.
- H2O [cytoplasm] + GTP [cytoplasm] + KLMA 30421 COP coated [cytoplasm] -> H+ [cytoplasm] + phosphate [cytoplasm] + GDP [cytoplasm] + KLMA_30421[Golgi] [Golgi]. KLMA_30421_COPII_common_ERGLA_Ypt1p_Uso1p_bug1p_Bet3p_Bet5p_Trs20p_Trs23p_Trs31p_Trs33p COPII fusion, no gene assigned.
- 14 H2O[endoplasmic reticulum] + 14 ATP [endoplasmic reticulum] + KLMA_30426 [endoplasmic reticulum] -> 14 H+[endoplasmic reticulum] + 14 phosphate [endoplasmic reticulum] + 14 ADP [endoplasmic reticulum] + KLMA_30426_misf [endoplasmic reticulum]. KLMA 30426 ERAD misfold sec Kar2p complex, no gene assigned.
- 140 H2O[endoplasmic reticulum] + 140 ATP [endoplasmic reticulum] + KLMA_30426_misf2 [endoplasmic reticulum] -> 140 H+[endoplasmic reticulum] + 140 phosphate [endoplasmic reticulum] + 140 ADP [endoplasmic reticulum] + KLMA_30426_misfolding_acc [endoplasmic reticulum]. KLMA 30426 cycle accumulation sec acc kar2p complex, no gene assigned.
- H2O[endoplasmic reticulum] + GTP [endoplasmic reticulum] + KLMA_30426 [endoplasmic reticulum] -> H+[endoplasmic reticulum] + GDP [endoplasmic reticulum] + phosphate [endoplasmic reticulum] + KLMA_30426_COP_coated [endoplasmic reticulum]. KLMA_30426_COPII_TransM_ERGL1B_sec_Sec12p_Sar1p_Sec23p_Sec24p_Bet1p_Bos1p_complex Pre budding complex forming for soluble proteins, no gene assigned.
- KLMA_30426_COP_coated [endoplasmic reticulum] -> KLMA 30426 COP coated [cytoplasm]. KLMA_30426_COPII_common_ERGLA_Sec12p_Sar1p_Sec23p_Sec24p_Erv29p COPII formation, no gene assigned.
- H2O [cytoplasm] + GTP [cytoplasm] + KLMA 30426 COP coated [cytoplasm] -> H+ [cytoplasm] + phosphate [cytoplasm] + GDP [cytoplasm] + KLMA_30426[Golgi] [Golgi]. KLMA_30426_COPII_common_ERGLA_Ypt1p_Uso1p_bug1p_Bet3p_Bet5p_Trs20p_Trs23p_Trs31p_Trs33p COPII fusion, no gene assigned.
- H2O[endoplasmic reticulum] + KLMA_30430_G3M9 [endoplasmic reticulum] -> D-glucose[endoplasmic reticulum] + KLMA_30430_G2M9 [endoplasmic reticulum]. KLMA_30430_ERNG_FLI_NG_Cwh41p_complex ER Glycan trimming I, no gene assigned.
- H2O[endoplasmic reticulum] + KLMA_30430_G2M9 [endoplasmic reticulum] -> D-glucose[endoplasmic reticulum] + KLMA_30430_G1M9 [endoplasmic reticulum]. KLMA_30430_ERNG_FLII_NG_Rot2p_complex ER Glycan trimming II, no gene assigned.
- H2O[endoplasmic reticulum] + KLMA_30430_G1M9 [endoplasmic reticulum] -> D-glucose[endoplasmic reticulum] + KLMA_30430_M9 [endoplasmic reticulum]. KLMA_30430_ERNG_FLIII_NG_Rot2p_complex ER Glycan trimming III, no gene assigned.
- H2O[endoplasmic reticulum] + KLMA_30430_M9 [endoplasmic reticulum] -> D-mannose [endoplasmic reticulum] + KLMA_30430_M8 [endoplasmic reticulum]. KLMA_30430_ERNG_FLIV_NG_Mns1p_complex ER demanosylation I, no gene assigned.
- H2O[endoplasmic reticulum] + GTP [endoplasmic reticulum] + KLMA_30430_M8 [endoplasmic reticulum] -> H+[endoplasmic reticulum] + GDP [endoplasmic reticulum] + phosphate [endoplasmic reticulum] + KLMA_30430_M8_COP_coated [endoplasmic reticulum]. KLMA_30430_M8_COPII_TransM_ERGL1B_sec_Sec12p_Sar1p_Sec23p_Sec24p_Bet1p_Bos1p_complex Pre budding complex forming for soluble proteins, no gene assigned.
- KLMA_30430_M8_COP_coated [endoplasmic reticulum] -> KLMA 30430 M8 COP coated [cytoplasm]. KLMA_30430_M8_COPII_common_ERGLA_Sec12p_Sar1p_Sec23p_Sec24p_Erv29p COPII formation, no gene assigned.
- H2O [cytoplasm] + GTP [cytoplasm] + KLMA 30430 M8 COP coated [cytoplasm] -> H+ [cytoplasm] + phosphate [cytoplasm] + GDP [cytoplasm] + KLMA 30430 M8[Golgi] [Golgi]. KLMA_30430_M8_COPII_common_ERGLA_Ypt1p_Uso1p_bug1p_Bet3p_Bet5p_Trs20p_Trs23p_Trs31p_Trs33p COPII fusion, no gene assigned.
- 8 H2O[endoplasmic reticulum] + 8 ATP [endoplasmic reticulum] + KLMA_30430_M9 [endoplasmic reticulum] -> 8 H+[endoplasmic reticulum] + 8 phosphate [endoplasmic reticulum] + 8 ADP [endoplasmic reticulum] + KLMA_30430_M9_misf [endoplasmic reticulum]. KLMA 30430 M9 ERAD misfold sec Kar2p complex, no gene assigned.
- H2O[endoplasmic reticulum] + KLMA_30430_M9_misf_G1 [endoplasmic reticulum] -> D-mannose [endoplasmic reticulum] + KLMA_30430_M9_misf_G2 [endoplasmic reticulum]. KLMA_30430_M9_ER demanosylation_s_ERAD3A_sec_Mns1p_complex, no gene assigned.
- H2O[endoplasmic reticulum] + KLMA_30430_M9_misf_G2 [endoplasmic reticulum] -> D-mannose [endoplasmic reticulum] + KLMA_30430_M9_misf_G3 [endoplasmic reticulum]. KLMA_30430_M9_ERNG_FL_NG_Htm1p_Pdi1P complex ER demanosylation, no gene assigned.
- 80 H2O[endoplasmic reticulum] + 80 ATP [endoplasmic reticulum] + KLMA_30430_M9_misf2 [endoplasmic reticulum] -> 80 H+[endoplasmic reticulum] + 80 phosphate [endoplasmic reticulum] + 80 ADP [endoplasmic reticulum] + KLMA_30430_M9_misfolding_acc [endoplasmic reticulum]. KLMA 30430 M9 cycle accumulation sec acc kar2p complex, no gene assigned.
- 17 H2O[endoplasmic reticulum] + 17 ATP [endoplasmic reticulum] + KLMA_30456_OG_M1 [endoplasmic reticulum] -> 17 H+[endoplasmic reticulum] + 17 phosphate [endoplasmic reticulum] + 17 ADP [endoplasmic reticulum] + KLMA_30456_OG_M1_misf [endoplasmic reticulum]. KLMA 30456 OG M1 ERAD misfold sec Kar2p complex, no gene assigned.
- 170 H2O[endoplasmic reticulum] + 170 ATP [endoplasmic reticulum] + KLMA_30456_OG_M1_misf2 [endoplasmic reticulum] -> 170 H+[endoplasmic reticulum] + 170 phosphate [endoplasmic reticulum] + 170 ADP [endoplasmic reticulum] + KLMA_30456_OG_M1_misfolding_acc [endoplasmic reticulum]. KLMA 30456 OG M1 cycle accumulation sec acc kar2p complex, no gene assigned.
- H2O[endoplasmic reticulum] + GTP [endoplasmic reticulum] + KLMA_30456_OG_M1 [endoplasmic reticulum] -> H+[endoplasmic reticulum] + GDP [endoplasmic reticulum] + phosphate [endoplasmic reticulum] + KLMA_30456_OG_M1_COP_coated [endoplasmic reticulum]. KLMA_30456_OG_M1_COPII_TransM_ERGL1B_sec_Sec12p_Sar1p_Sec23p_Sec24p_Bet1p_Bos1p_complex Pre budding complex forming for soluble proteins, no gene assigned.
- KLMA_30456_OG_M1_COP_coated [endoplasmic reticulum] -> KLMA 30456 OG M1 COP coated [cytoplasm]. KLMA_30456_OG_M1_COPII_common_ERGLA_Sec12p_Sar1p_Sec23p_Sec24p_Erv29p COPII formation, no gene assigned.
- H2O [cytoplasm] + GTP [cytoplasm] + KLMA 30456 OG M1 COP coated [cytoplasm] -> H+ [cytoplasm] + phosphate [cytoplasm] + GDP [cytoplasm] + KLMA 30456 OG M1[Golgi] [Golgi]. KLMA_30456_OG_M1_COPII_common_ERGLA_Ypt1p_Uso1p_bug1p_Bet3p_Bet5p_Trs20p_Trs23p_Trs31p_Trs33p COPII fusion, no gene assigned.
- 11 H2O[endoplasmic reticulum] + 11 ATP [endoplasmic reticulum] + KLMA_30461 [endoplasmic reticulum] -> 11 H+[endoplasmic reticulum] + 11 phosphate [endoplasmic reticulum] + 11 ADP [endoplasmic reticulum] + KLMA_30461_misf [endoplasmic reticulum]. KLMA 30461 ERAD misfold sec Kar2p complex, no gene assigned.
- 110 H2O[endoplasmic reticulum] + 110 ATP [endoplasmic reticulum] + KLMA_30461_misf2 [endoplasmic reticulum] -> 110 H+[endoplasmic reticulum] + 110 phosphate [endoplasmic reticulum] + 110 ADP [endoplasmic reticulum] + KLMA_30461_misfolding_acc [endoplasmic reticulum]. KLMA 30461 cycle accumulation sec acc kar2p complex, no gene assigned.
- H2O[endoplasmic reticulum] + GTP [endoplasmic reticulum] + KLMA_30461 [endoplasmic reticulum] -> H+[endoplasmic reticulum] + GDP [endoplasmic reticulum] + phosphate [endoplasmic reticulum] + KLMA_30461_COP_coated [endoplasmic reticulum]. KLMA_30461_COPII_TransM_ERGL1B_sec_Sec12p_Sar1p_Sec23p_Sec24p_Bet1p_Bos1p_complex Pre budding complex forming for soluble proteins, no gene assigned.
- KLMA_30461_COP_coated [endoplasmic reticulum] -> KLMA 30461 COP coated [cytoplasm]. KLMA_30461_COPII_common_ERGLA_Sec12p_Sar1p_Sec23p_Sec24p_Erv29p COPII formation, no gene assigned.
- H2O [cytoplasm] + GTP [cytoplasm] + KLMA 30461 COP coated [cytoplasm] -> H+ [cytoplasm] + phosphate [cytoplasm] + GDP [cytoplasm] + KLMA_30461[Golgi] [Golgi]. KLMA_30461_COPII_common_ERGLA_Ypt1p_Uso1p_bug1p_Bet3p_Bet5p_Trs20p_Trs23p_Trs31p_Trs33p COPII fusion, no gene assigned.
- 11 H2O[endoplasmic reticulum] + 11 ATP [endoplasmic reticulum] + KLMA_30468 [endoplasmic reticulum] -> 11 H+[endoplasmic reticulum] + 11 phosphate [endoplasmic reticulum] + 11 ADP [endoplasmic reticulum] + KLMA_30468_misf [endoplasmic reticulum]. KLMA 30468 ERAD misfold sec Kar2p complex, no gene assigned.
- 110 H2O[endoplasmic reticulum] + 110 ATP [endoplasmic reticulum] + KLMA_30468_misf2 [endoplasmic reticulum] -> 110 H+[endoplasmic reticulum] + 110 phosphate [endoplasmic reticulum] + 110 ADP [endoplasmic reticulum] + KLMA_30468_misfolding_acc [endoplasmic reticulum]. KLMA 30468 cycle accumulation sec acc kar2p complex, no gene assigned.
- H2O[endoplasmic reticulum] + GTP [endoplasmic reticulum] + KLMA_30468 [endoplasmic reticulum] -> H+[endoplasmic reticulum] + GDP [endoplasmic reticulum] + phosphate [endoplasmic reticulum] + KLMA_30468_COP_coated [endoplasmic reticulum]. KLMA_30468_COPII_TransM_ERGL1B_sec_Sec12p_Sar1p_Sec23p_Sec24p_Bet1p_Bos1p_complex Pre budding complex forming for soluble proteins, no gene assigned.
- KLMA_30468_COP_coated [endoplasmic reticulum] -> KLMA 30468 COP coated [cytoplasm]. KLMA_30468_COPII_common_ERGLA_Sec12p_Sar1p_Sec23p_Sec24p_Erv29p COPII formation, no gene assigned.
- H2O [cytoplasm] + GTP [cytoplasm] + KLMA 30468 COP coated [cytoplasm] -> H+ [cytoplasm] + phosphate [cytoplasm] + GDP [cytoplasm] + KLMA_30468[Golgi] [Golgi]. KLMA_30468_COPII_common_ERGLA_Ypt1p_Uso1p_bug1p_Bet3p_Bet5p_Trs20p_Trs23p_Trs31p_Trs33p COPII fusion, no gene assigned.
- 11 H2O[endoplasmic reticulum] + 11 ATP [endoplasmic reticulum] + KLMA_30480 [endoplasmic reticulum] -> 11 H+[endoplasmic reticulum] + 11 phosphate [endoplasmic reticulum] + 11 ADP [endoplasmic reticulum] + KLMA_30480_misf [endoplasmic reticulum]. KLMA 30480 ERAD misfold sec Kar2p complex, no gene assigned.
- 110 H2O[endoplasmic reticulum] + 110 ATP [endoplasmic reticulum] + KLMA_30480_misf2 [endoplasmic reticulum] -> 110 H+[endoplasmic reticulum] + 110 phosphate [endoplasmic reticulum] + 110 ADP [endoplasmic reticulum] + KLMA_30480_misfolding_acc [endoplasmic reticulum]. KLMA 30480 cycle accumulation sec acc kar2p complex, no gene assigned.
- H2O[endoplasmic reticulum] + GTP [endoplasmic reticulum] + KLMA_30480 [endoplasmic reticulum] -> H+[endoplasmic reticulum] + GDP [endoplasmic reticulum] + phosphate [endoplasmic reticulum] + KLMA_30480_COP_coated [endoplasmic reticulum]. KLMA_30480_s_COPII_normal_ERGL1A_sec_Sec12p_Sar1p_Sec23p_Sec24p_Erv29p_Bet1p_Bos1p_complex Pre budding complex forming for soluble proteins, no gene assigned.
- KLMA_30480_COP_coated [endoplasmic reticulum] -> KLMA 30480 COP coated [cytoplasm]. KLMA_30480_COPII_common_ERGLA_Sec12p_Sar1p_Sec23p_Sec24p_Erv29p COPII formation, no gene assigned.
- H2O [cytoplasm] + GTP [cytoplasm] + KLMA 30480 COP coated [cytoplasm] -> H+ [cytoplasm] + phosphate [cytoplasm] + GDP [cytoplasm] + KLMA_30480[Golgi] [Golgi]. KLMA_30480_COPII_common_ERGLA_Ypt1p_Uso1p_bug1p_Bet3p_Bet5p_Trs20p_Trs23p_Trs31p_Trs33p COPII fusion, no gene assigned.
- H2O[endoplasmic reticulum] + KLMA_30485_GPI_G2 [endoplasmic reticulum] -> oleate [endoplasmic reticulum] + KLMA_30485_GPI_G3 [endoplasmic reticulum]. KLMA_30485_GPI_removal of the unsaturated acyl chain at the sn-2 position of diacylglycerol to form lyso-GPI_Per1p, no gene assigned.
- hexacosanoyl-CoA [endoplasmic reticulum] + KLMA_30485_GPI_G3 [endoplasmic reticulum] -> H+[endoplasmic reticulum] + coenzyme A[endoplasmic reticulum] + KLMA_30485_GPI_G4 [endoplasmic reticulum]. KLMA_30485_GPI_C26 saturated acyl chain is transferred to the sn-2 position_Gup1p, no gene assigned.
- ceramide-3(C26) [endoplasmic reticulum] + KLMA_30485_GPI_G4 [endoplasmic reticulum] -> 1,2-diacyl-sn-glycerol[endoplasmic reticulum] + KLMA_30485_GPI_G5 [endoplasmic reticulum]. KLMA_30485_GPI_the lipid moiety is further changed to ceramide consisting of PHS with a hydroxy-C26 fatty acid_Cwh43p_Gpi7p_Mcd4p_complex, no gene assigned.
- H2O[endoplasmic reticulum] + KLMA_30485_GPI_G5 [endoplasmic reticulum] -> O-phosphoethanolamine [endoplasmic reticulum] + KLMA_30485_GPI_G6 [endoplasmic reticulum]. KLMA_30485_GPI_removes a PEtN on the second mannose_Ted1p, no gene assigned.
- 3 H2O[endoplasmic reticulum] + KLMA_30485_GPI_G6_OG_M1_M9_misf_G1 [endoplasmic reticulum] -> 3 D-mannose [endoplasmic reticulum] + KLMA_30485_GPI_G6_OG_M1_M9_misf_G2 [endoplasmic reticulum]. KLMA_30485_GPI_G6_OG_M1_M9_ER demanosylation_s_ERAD3A_sec_Mns1p_complex, no gene assigned.
- 3 H2O[endoplasmic reticulum] + KLMA_30485_GPI_G6_OG_M1_M9_misf_G2 [endoplasmic reticulum] -> 3 D-mannose [endoplasmic reticulum] + KLMA_30485_GPI_G6_OG_M1_M9_misf_G3 [endoplasmic reticulum]. KLMA_30485_GPI_G6_OG_M1_M9_ERNG_FL_NG_Htm1p_Pdi1P complex ER demanosylation, no gene assigned.
- H2O[endoplasmic reticulum] + KLMA_30485_GPI_G6_OG_M1_M9_misf_G3 [endoplasmic reticulum] -> 6-O-2-O-alpha-D-mannosyl-(1-2)-{alpha-D-mannosyl-2-O-((2-aminoethyl)phosphoryl)-(1-2)-alpha-D-mannosyl-(1-6)-2-O-((2-aminoethyl)phosphoryl)-alpha-D-mannosyl-(1-4)-alpha-D-glucosaminyl}-O-inositol-P-ceramide C (C26) [endoplasmic reticulum] + KLMA_30485_GPI_G6_OG_M1_M9_misf_G4 [endoplasmic reticulum]. KLMA 30485 GPI G6 OG M1 M9 GPImisfoldII, no gene assigned.
- 6-O-2-O-alpha-D-mannosyl-(1-2)-{alpha-D-mannosyl-2-O-((2-aminoethyl)phosphoryl)-(1-2)-alpha-D-mannosyl-(1-6)-2-O-((2-aminoethyl)phosphoryl)-alpha-D-mannosyl-(1-4)-alpha-D-glucosaminyl}-O-inositol-P-ceramide C (C26) [endoplasmic reticulum] + KLMA_80235 [endoplasmic reticulum] -> H2O[endoplasmic reticulum] + KLMA_80235_GPI_G6 [endoplasmic reticulum]. KLMA_80235_GPI_GPI transfer using sugar and lipid dispatched from misfolded GPI protein_GPIR_complex, no gene assigned.
- 7 H2O[endoplasmic reticulum] + 7 ATP [endoplasmic reticulum] + KLMA_80235_GPI_G6 [endoplasmic reticulum] -> 7 H+[endoplasmic reticulum] + 7 phosphate [endoplasmic reticulum] + 7 ADP [endoplasmic reticulum] + KLMA_80235_GPI_G6_misf [endoplasmic reticulum]. KLMA 80235 GPI G6 ERAD misfold sec Kar2p complex, no gene assigned.
- H2O[endoplasmic reticulum] + GTP [endoplasmic reticulum] + KLMA_80235_GPI_G6 [endoplasmic reticulum] -> H+[endoplasmic reticulum] + GDP [endoplasmic reticulum] + phosphate [endoplasmic reticulum] + KLMA_80235_GPI_G6_GPI_G1_COP [endoplasmic reticulum]. KLMA_80235_GPI_G6_COPII_GPI_ERGL1C_sec_Sec12p_Sar1p_Sec23p_Sec24p_Emp24p_Erp1p_Erp2p_Erv25p_Bos1p_Bet1p_complex Pre budding complex forming for GPI-anchored proteins, no gene assigned.
- KLMA_80235_GPI_G6_GPI_G1_COP [endoplasmic reticulum] -> KLMA 80235 GPI G6 GPI G2 COP [cytoplasm]. KLMA_80235_GPI_G6_COPII_GPI_ERGLB_Sec13p_Sec31p_Sec16p_Sed4p_Sec5p_Sec17p COPII formation, no gene assigned.
- H2O [cytoplasm] + GTP [cytoplasm] + KLMA 80235 GPI G6 GPI G2 COP [cytoplasm] -> H+ [cytoplasm] + phosphate [cytoplasm] + GDP [cytoplasm] + KLMA 80235 GPI G6[Golgi] [Golgi]. KLMA_80235_GPI_G6_COPII_GPI_ERGLB_Ypt1p_Uso1p_bug1p_Bet3p_Bet5p_Trs20p_Trs23p_Trs31p_Trs33p COPII fusion, no gene assigned.
- 150 H2O[endoplasmic reticulum] + 150 ATP [endoplasmic reticulum] + KLMA_30485_GPI_G6_OG_M1_M9_misf2 [endoplasmic reticulum] -> 150 H+[endoplasmic reticulum] + 150 phosphate [endoplasmic reticulum] + 150 ADP [endoplasmic reticulum] + KLMA_30485_GPI_G6_OG_M1_M9_misfolding_acc [endoplasmic reticulum]. KLMA 30485 GPI G6 OG M1 M9 cycle accumulation sec acc kar2p complex, no gene assigned.
- 45 H2O[endoplasmic reticulum] + 45 ATP [endoplasmic reticulum] + KLMA_30497 [endoplasmic reticulum] -> 45 H+[endoplasmic reticulum] + 45 phosphate [endoplasmic reticulum] + 45 ADP [endoplasmic reticulum] + KLMA_30497_misf [endoplasmic reticulum]. KLMA 30497 ERAD misfold sec Kar2p complex, no gene assigned.
- 450 H2O[endoplasmic reticulum] + 450 ATP [endoplasmic reticulum] + KLMA_30497_misf2 [endoplasmic reticulum] -> 450 H+[endoplasmic reticulum] + 450 phosphate [endoplasmic reticulum] + 450 ADP [endoplasmic reticulum] + KLMA_30497_misfolding_acc [endoplasmic reticulum]. KLMA 30497 cycle accumulation sec acc kar2p complex, no gene assigned.
- H2O[endoplasmic reticulum] + GTP [endoplasmic reticulum] + KLMA_30497 [endoplasmic reticulum] -> H+[endoplasmic reticulum] + GDP [endoplasmic reticulum] + phosphate [endoplasmic reticulum] + KLMA_30497_COP_coated [endoplasmic reticulum]. KLMA_30497_COPII_TransM_ERGL1B_sec_Sec12p_Sar1p_Sec23p_Sec24p_Bet1p_Bos1p_complex Pre budding complex forming for soluble proteins, no gene assigned.
- KLMA_30497_COP_coated [endoplasmic reticulum] -> KLMA 30497 COP coated [cytoplasm]. KLMA_30497_COPII_common_ERGLA_Sec12p_Sar1p_Sec23p_Sec24p_Erv29p COPII formation, no gene assigned.
- H2O [cytoplasm] + GTP [cytoplasm] + KLMA 30497 COP coated [cytoplasm] -> H+ [cytoplasm] + phosphate [cytoplasm] + GDP [cytoplasm] + KLMA_30497[Golgi] [Golgi]. KLMA_30497_COPII_common_ERGLA_Ypt1p_Uso1p_bug1p_Bet3p_Bet5p_Trs20p_Trs23p_Trs31p_Trs33p COPII fusion, no gene assigned.
- 5 H2O[endoplasmic reticulum] + KLMA_30505_G3M9 [endoplasmic reticulum] -> 5 D-glucose[endoplasmic reticulum] + KLMA_30505_G2M9 [endoplasmic reticulum]. KLMA_30505_ERNG_FLI_NG_Cwh41p_complex ER Glycan trimming I, no gene assigned.
- 5 H2O[endoplasmic reticulum] + KLMA_30505_G2M9 [endoplasmic reticulum] -> 5 D-glucose[endoplasmic reticulum] + KLMA_30505_G1M9 [endoplasmic reticulum]. KLMA_30505_ERNG_FLII_NG_Rot2p_complex ER Glycan trimming II, no gene assigned.
- 5 H2O[endoplasmic reticulum] + KLMA_30505_G1M9 [endoplasmic reticulum] -> 5 D-glucose[endoplasmic reticulum] + KLMA_30505_M9 [endoplasmic reticulum]. KLMA_30505_ERNG_FLIII_NG_Rot2p_complex ER Glycan trimming III, no gene assigned.
- 5 H2O[endoplasmic reticulum] + KLMA_30505_M9 [endoplasmic reticulum] -> 5 D-mannose [endoplasmic reticulum] + KLMA_30505_M8 [endoplasmic reticulum]. KLMA_30505_ERNG_FLIV_NG_Mns1p_complex ER demanosylation I, no gene assigned.
- H2O[endoplasmic reticulum] + GTP [endoplasmic reticulum] + KLMA_30505_M8 [endoplasmic reticulum] -> H+[endoplasmic reticulum] + GDP [endoplasmic reticulum] + phosphate [endoplasmic reticulum] + KLMA_30505_M8_COP_coated [endoplasmic reticulum]. KLMA_30505_M8_COPII_TransM_ERGL1B_sec_Sec12p_Sar1p_Sec23p_Sec24p_Bet1p_Bos1p_complex Pre budding complex forming for soluble proteins, no gene assigned.
- KLMA_30505_M8_COP_coated [endoplasmic reticulum] -> KLMA 30505 M8 COP coated [cytoplasm]. KLMA_30505_M8_COPII_common_ERGLA_Sec12p_Sar1p_Sec23p_Sec24p_Erv29p COPII formation, no gene assigned.
- H2O [cytoplasm] + GTP [cytoplasm] + KLMA 30505 M8 COP coated [cytoplasm] -> H+ [cytoplasm] + phosphate [cytoplasm] + GDP [cytoplasm] + KLMA 30505 M8[Golgi] [Golgi]. KLMA_30505_M8_COPII_common_ERGLA_Ypt1p_Uso1p_bug1p_Bet3p_Bet5p_Trs20p_Trs23p_Trs31p_Trs33p COPII fusion, no gene assigned.
- 14 H2O[endoplasmic reticulum] + 14 ATP [endoplasmic reticulum] + KLMA_30505_M9 [endoplasmic reticulum] -> 14 H+[endoplasmic reticulum] + 14 phosphate [endoplasmic reticulum] + 14 ADP [endoplasmic reticulum] + KLMA_30505_M9_misf [endoplasmic reticulum]. KLMA 30505 M9 ERAD misfold sec Kar2p complex, no gene assigned.
- 5 H2O[endoplasmic reticulum] + KLMA_30505_M9_misf_G1 [endoplasmic reticulum] -> 5 D-mannose [endoplasmic reticulum] + KLMA_30505_M9_misf_G2 [endoplasmic reticulum]. KLMA_30505_M9_ER demanosylation_s_ERAD3A_sec_Mns1p_complex, no gene assigned.
- 5 H2O[endoplasmic reticulum] + KLMA_30505_M9_misf_G2 [endoplasmic reticulum] -> 5 D-mannose [endoplasmic reticulum] + KLMA_30505_M9_misf_G3 [endoplasmic reticulum]. KLMA_30505_M9_ERNG_FL_NG_Htm1p_Pdi1P complex ER demanosylation, no gene assigned.
- 140 H2O[endoplasmic reticulum] + 140 ATP [endoplasmic reticulum] + KLMA_30505_M9_misf2 [endoplasmic reticulum] -> 140 H+[endoplasmic reticulum] + 140 phosphate [endoplasmic reticulum] + 140 ADP [endoplasmic reticulum] + KLMA_30505_M9_misfolding_acc [endoplasmic reticulum]. KLMA 30505 M9 cycle accumulation sec acc kar2p complex, no gene assigned.
- 14 H2O[endoplasmic reticulum] + 14 ATP [endoplasmic reticulum] + KLMA_30509 [endoplasmic reticulum] -> 14 H+[endoplasmic reticulum] + 14 phosphate [endoplasmic reticulum] + 14 ADP [endoplasmic reticulum] + KLMA_30509_misf [endoplasmic reticulum]. KLMA 30509 ERAD misfold sec Kar2p complex, no gene assigned.
- 140 H2O[endoplasmic reticulum] + 140 ATP [endoplasmic reticulum] + KLMA_30509_misf2 [endoplasmic reticulum] -> 140 H+[endoplasmic reticulum] + 140 phosphate [endoplasmic reticulum] + 140 ADP [endoplasmic reticulum] + KLMA_30509_misfolding_acc [endoplasmic reticulum]. KLMA 30509 cycle accumulation sec acc kar2p complex, no gene assigned.
- H2O[endoplasmic reticulum] + GTP [endoplasmic reticulum] + KLMA_30509 [endoplasmic reticulum] -> H+[endoplasmic reticulum] + GDP [endoplasmic reticulum] + phosphate [endoplasmic reticulum] + KLMA_30509_COP_coated [endoplasmic reticulum]. KLMA_30509_COPII_TransM_ERGL1B_sec_Sec12p_Sar1p_Sec23p_Sec24p_Bet1p_Bos1p_complex Pre budding complex forming for soluble proteins, no gene assigned.
- KLMA_30509_COP_coated [endoplasmic reticulum] -> KLMA 30509 COP coated [cytoplasm]. KLMA_30509_COPII_common_ERGLA_Sec12p_Sar1p_Sec23p_Sec24p_Erv29p COPII formation, no gene assigned.
- H2O [cytoplasm] + GTP [cytoplasm] + KLMA 30509 COP coated [cytoplasm] -> H+ [cytoplasm] + phosphate [cytoplasm] + GDP [cytoplasm] + KLMA_30509[Golgi] [Golgi]. KLMA_30509_COPII_common_ERGLA_Ypt1p_Uso1p_bug1p_Bet3p_Bet5p_Trs20p_Trs23p_Trs31p_Trs33p COPII fusion, no gene assigned.
- 6 H2O[endoplasmic reticulum] + KLMA_30539_G3M9 [endoplasmic reticulum] -> 6 D-glucose[endoplasmic reticulum] + KLMA_30539_G2M9 [endoplasmic reticulum]. KLMA_30539_ERNG_FLI_NG_Cwh41p_complex ER Glycan trimming I, no gene assigned.
- 6 H2O[endoplasmic reticulum] + KLMA_30539_G2M9 [endoplasmic reticulum] -> 6 D-glucose[endoplasmic reticulum] + KLMA_30539_G1M9 [endoplasmic reticulum]. KLMA_30539_ERNG_FLII_NG_Rot2p_complex ER Glycan trimming II, no gene assigned.
- 6 H2O[endoplasmic reticulum] + KLMA_30539_G1M9 [endoplasmic reticulum] -> 6 D-glucose[endoplasmic reticulum] + KLMA_30539_M9 [endoplasmic reticulum]. KLMA_30539_ERNG_FLIII_NG_Rot2p_complex ER Glycan trimming III, no gene assigned.
- 6 H2O[endoplasmic reticulum] + KLMA_30539_M9 [endoplasmic reticulum] -> 6 D-mannose [endoplasmic reticulum] + KLMA_30539_M8 [endoplasmic reticulum]. KLMA_30539_ERNG_FLIV_NG_Mns1p_complex ER demanosylation I, no gene assigned.
- H2O[endoplasmic reticulum] + GTP [endoplasmic reticulum] + KLMA_30539_M8 [endoplasmic reticulum] -> H+[endoplasmic reticulum] + GDP [endoplasmic reticulum] + phosphate [endoplasmic reticulum] + KLMA_30539_M8_COP_coated [endoplasmic reticulum]. KLMA_30539_M8_COPII_TransM_ERGL1B_sec_Sec12p_Sar1p_Sec23p_Sec24p_Bet1p_Bos1p_complex Pre budding complex forming for soluble proteins, no gene assigned.
- KLMA_30539_M8_COP_coated [endoplasmic reticulum] -> KLMA 30539 M8 COP coated [cytoplasm]. KLMA_30539_M8_COPII_common_ERGLA_Sec12p_Sar1p_Sec23p_Sec24p_Erv29p COPII formation, no gene assigned.
- H2O [cytoplasm] + GTP [cytoplasm] + KLMA 30539 M8 COP coated [cytoplasm] -> H+ [cytoplasm] + phosphate [cytoplasm] + GDP [cytoplasm] + KLMA 30539 M8[Golgi] [Golgi]. KLMA_30539_M8_COPII_common_ERGLA_Ypt1p_Uso1p_bug1p_Bet3p_Bet5p_Trs20p_Trs23p_Trs31p_Trs33p COPII fusion, no gene assigned.
- 16 H2O[endoplasmic reticulum] + 16 ATP [endoplasmic reticulum] + KLMA_30539_M9 [endoplasmic reticulum] -> 16 H+[endoplasmic reticulum] + 16 phosphate [endoplasmic reticulum] + 16 ADP [endoplasmic reticulum] + KLMA_30539_M9_misf [endoplasmic reticulum]. KLMA 30539 M9 ERAD misfold sec Kar2p complex, no gene assigned.
- 6 H2O[endoplasmic reticulum] + KLMA_30539_M9_misf_G1 [endoplasmic reticulum] -> 6 D-mannose [endoplasmic reticulum] + KLMA_30539_M9_misf_G2 [endoplasmic reticulum]. KLMA_30539_M9_ER demanosylation_s_ERAD3A_sec_Mns1p_complex, no gene assigned.
- 6 H2O[endoplasmic reticulum] + KLMA_30539_M9_misf_G2 [endoplasmic reticulum] -> 6 D-mannose [endoplasmic reticulum] + KLMA_30539_M9_misf_G3 [endoplasmic reticulum]. KLMA_30539_M9_ERNG_FL_NG_Htm1p_Pdi1P complex ER demanosylation, no gene assigned.
- 160 H2O[endoplasmic reticulum] + 160 ATP [endoplasmic reticulum] + KLMA_30539_M9_misf2 [endoplasmic reticulum] -> 160 H+[endoplasmic reticulum] + 160 phosphate [endoplasmic reticulum] + 160 ADP [endoplasmic reticulum] + KLMA_30539_M9_misfolding_acc [endoplasmic reticulum]. KLMA 30539 M9 cycle accumulation sec acc kar2p complex, no gene assigned.
- 5 H2O[endoplasmic reticulum] + KLMA_30545_G3M9 [endoplasmic reticulum] -> 5 D-glucose[endoplasmic reticulum] + KLMA_30545_G2M9 [endoplasmic reticulum]. KLMA_30545_ERNG_FLI_NG_Cwh41p_complex ER Glycan trimming I, no gene assigned.
- 5 H2O[endoplasmic reticulum] + KLMA_30545_G2M9 [endoplasmic reticulum] -> 5 D-glucose[endoplasmic reticulum] + KLMA_30545_G1M9 [endoplasmic reticulum]. KLMA_30545_ERNG_FLII_NG_Rot2p_complex ER Glycan trimming II, no gene assigned.
- 5 H2O[endoplasmic reticulum] + KLMA_30545_G1M9 [endoplasmic reticulum] -> 5 D-glucose[endoplasmic reticulum] + KLMA_30545_M9 [endoplasmic reticulum]. KLMA_30545_ERNG_FLIII_NG_Rot2p_complex ER Glycan trimming III, no gene assigned.
- 5 H2O[endoplasmic reticulum] + KLMA_30545_M9 [endoplasmic reticulum] -> 5 D-mannose [endoplasmic reticulum] + KLMA_30545_M8 [endoplasmic reticulum]. KLMA_30545_ERNG_FLIV_NG_Mns1p_complex ER demanosylation I, no gene assigned.
- H2O[endoplasmic reticulum] + GTP [endoplasmic reticulum] + KLMA_30545_M8 [endoplasmic reticulum] -> H+[endoplasmic reticulum] + GDP [endoplasmic reticulum] + phosphate [endoplasmic reticulum] + KLMA_30545_M8_COP_coated [endoplasmic reticulum]. KLMA_30545_M8_COPII_TransM_ERGL1B_sec_Sec12p_Sar1p_Sec23p_Sec24p_Bet1p_Bos1p_complex Pre budding complex forming for soluble proteins, no gene assigned.
- KLMA_30545_M8_COP_coated [endoplasmic reticulum] -> KLMA 30545 M8 COP coated [cytoplasm]. KLMA_30545_M8_COPII_common_ERGLA_Sec12p_Sar1p_Sec23p_Sec24p_Erv29p COPII formation, no gene assigned.
- H2O [cytoplasm] + GTP [cytoplasm] + KLMA 30545 M8 COP coated [cytoplasm] -> H+ [cytoplasm] + phosphate [cytoplasm] + GDP [cytoplasm] + KLMA 30545 M8[Golgi] [Golgi]. KLMA_30545_M8_COPII_common_ERGLA_Ypt1p_Uso1p_bug1p_Bet3p_Bet5p_Trs20p_Trs23p_Trs31p_Trs33p COPII fusion, no gene assigned.
- 10 H2O[endoplasmic reticulum] + 10 ATP [endoplasmic reticulum] + KLMA_30545_M9 [endoplasmic reticulum] -> 10 H+[endoplasmic reticulum] + 10 phosphate [endoplasmic reticulum] + 10 ADP [endoplasmic reticulum] + KLMA_30545_M9_misf [endoplasmic reticulum]. KLMA 30545 M9 ERAD misfold sec Kar2p complex, no gene assigned.
- 5 H2O[endoplasmic reticulum] + KLMA_30545_M9_misf_G1 [endoplasmic reticulum] -> 5 D-mannose [endoplasmic reticulum] + KLMA_30545_M9_misf_G2 [endoplasmic reticulum]. KLMA_30545_M9_ER demanosylation_s_ERAD3A_sec_Mns1p_complex, no gene assigned.
- 5 H2O[endoplasmic reticulum] + KLMA_30545_M9_misf_G2 [endoplasmic reticulum] -> 5 D-mannose [endoplasmic reticulum] + KLMA_30545_M9_misf_G3 [endoplasmic reticulum]. KLMA_30545_M9_ERNG_FL_NG_Htm1p_Pdi1P complex ER demanosylation, no gene assigned.
- 100 H2O[endoplasmic reticulum] + 100 ATP [endoplasmic reticulum] + KLMA_30545_M9_misf2 [endoplasmic reticulum] -> 100 H+[endoplasmic reticulum] + 100 phosphate [endoplasmic reticulum] + 100 ADP [endoplasmic reticulum] + KLMA_30545_M9_misfolding_acc [endoplasmic reticulum]. KLMA 30545 M9 cycle accumulation sec acc kar2p complex, no gene assigned.
- 15 H2O[endoplasmic reticulum] + 15 ATP [endoplasmic reticulum] + KLMA_30583 [endoplasmic reticulum] -> 15 H+[endoplasmic reticulum] + 15 phosphate [endoplasmic reticulum] + 15 ADP [endoplasmic reticulum] + KLMA_30583_misf [endoplasmic reticulum]. KLMA 30583 ERAD misfold sec Kar2p complex, no gene assigned.
- 150 H2O[endoplasmic reticulum] + 150 ATP [endoplasmic reticulum] + KLMA_30583_misf2 [endoplasmic reticulum] -> 150 H+[endoplasmic reticulum] + 150 phosphate [endoplasmic reticulum] + 150 ADP [endoplasmic reticulum] + KLMA_30583_misfolding_acc [endoplasmic reticulum]. KLMA 30583 cycle accumulation sec acc kar2p complex, no gene assigned.
- H2O[endoplasmic reticulum] + GTP [endoplasmic reticulum] + KLMA_30583 [endoplasmic reticulum] -> H+[endoplasmic reticulum] + GDP [endoplasmic reticulum] + phosphate [endoplasmic reticulum] + KLMA_30583_COP_coated [endoplasmic reticulum]. KLMA_30583_COPII_TransM_ERGL1B_sec_Sec12p_Sar1p_Sec23p_Sec24p_Bet1p_Bos1p_complex Pre budding complex forming for soluble proteins, no gene assigned.
- KLMA_30583_COP_coated [endoplasmic reticulum] -> KLMA 30583 COP coated [cytoplasm]. KLMA_30583_COPII_common_ERGLA_Sec12p_Sar1p_Sec23p_Sec24p_Erv29p COPII formation, no gene assigned.
- H2O [cytoplasm] + GTP [cytoplasm] + KLMA 30583 COP coated [cytoplasm] -> H+ [cytoplasm] + phosphate [cytoplasm] + GDP [cytoplasm] + KLMA_30583[Golgi] [Golgi]. KLMA_30583_COPII_common_ERGLA_Ypt1p_Uso1p_bug1p_Bet3p_Bet5p_Trs20p_Trs23p_Trs31p_Trs33p COPII fusion, no gene assigned.
- 17 H2O[endoplasmic reticulum] + 17 ATP [endoplasmic reticulum] + KLMA_30595 [endoplasmic reticulum] -> 17 H+[endoplasmic reticulum] + 17 phosphate [endoplasmic reticulum] + 17 ADP [endoplasmic reticulum] + KLMA_30595_misf [endoplasmic reticulum]. KLMA 30595 ERAD misfold sec Kar2p complex, no gene assigned.

Subsystem: Transport